A KEGG organism pathway
Organism: Salmonella enterica subsp. enterica serovar Typhi Ty21a (Prokaryotes > Bacteria > Enterobacteria > Salmonella)
Genes are placed on KEGG's reference pathway by orthology. The organism may not use every step.

## Reaction sequence 1
1) Acetyl-CoA <=> Acetyl phosphate. Acetyl-CoA + Orthophosphate <=> CoA + Acetyl phosphate (R00230, EC 2.3.1.8). Catalysed by phosphate acetyltransferase: TY21A_02680.
2) Acetyl phosphate <=> Acetate. ATP + Acetate <=> ADP + Acetyl phosphate (R00315, EC 2.7.2.1). Catalysed by acetate kinase: TY21A_02685.

## Further reactions
  Taurine => 5-L-Glutamyl-taurine. (5-L-Glutamyl)-peptide + Taurine <=> Peptide + 5-L-Glutamyl-taurine (R01687, EC 2.3.2.2). Catalysed by gamma-glutamyltranspeptidase / glutathione hydrolase: ggt (TY21A_20190).

## Compounds on the reference map, across all species
Pyruvate; Acetyl-CoA; L-Glutamate; 2-Oxoglutarate; Acetate; L-Alanine; Acetaldehyde; Sulfite; L-Cysteine; Acetyl phosphate; Taurine; L-Cysteate; Hypotaurine; Sulfoacetaldehyde; 3-Sulfino-L-alanine; Cysteamine; Taurocyamine; N-Phosphotaurocyamine; Taurocholate; 2-Hydroxyethanesulfonate; 5-L-Glutamyl-taurine; Aminoacetaldehyde; Sulfoacetate; Sulfoacetyl-CoA

The pathway described above: Taurine and hypotaurine metabolism - Salmonella enterica subsp. enterica serovar Typhi Ty21a
KEGG pathway sent00430
Class: Metabolism > Metabolism of other amino acids

## Modules complete in this genome
  Phosphate acetyltransferase-acetate kinase pathway, acetyl-CoA => acetate (M00579)

## Related pathways
  Cysteine and methionine metabolism; Cyanoamino acid metabolism; Glutathione metabolism; Pyruvate metabolism; Sulfur metabolism
